645464.3 (emmamglass/PATHGENN): Sulfur metabolism
Organism: Campylobacter jejuni subsp. jejuni M1
7 reactions and 11 genes.
The model file names no subsystems; reactions are grouped by the subsystem or pathway that their identifiers have in BiGG, VMH, KEGG or MetaCyc, so a group may be only a fragment of its pathway.
Gene identifiers with a prefix, such as cjv:MTVDSCj20_1540, appear to be sequence matches in KEGG and can belong to other species.

- Methyl sulfide + H2O + mql7 <=> DMSO + Menaquinol in the cytosol. dimethyl sulfide:menaquinone oxidoreductase (EC 1.8.5.3), encoded by cjv:MTVDSCj20_1540 or cju:C8J_1485 or cju:C8J_1484 or loki:Lokiarch_16140.
- H2O + 3-phosphoadenylylsulfate => Phosphate + APS in the cytosol. 3'-Phospho-5'-Adenylyl Sulfate 3'-Phosphohydrolase (EC 3.1.3.7), encoded by cju:C8J_1579 or bcp:BLBCPU_438.
- APS + FADH2 => FAD + AMP + H+ + Sulfite in the cytosol. Amp,Sulfite:Acceptor Oxidoreductase (Adenosine-5'-Phosphosulfate-Forming) (EC 1.8.99.2), encoded by csc:Csac_1641.
- H2O + O2 + Sulfite => H2O2 + Sulfate + H+ in the cytosol. Sulfite oxidase (EC 1.8.3.1), encoded by pter:C2L65_44215 or het:BBW65_02360.
- 6 H+ + Sulfite + 6 Reducedferredoxin <=> 3 H2O + H2S + 6 Oxidizedferredoxin in the cytosol. Sulfite Reductase (Ferredoxin) (EC 1.8.7.1), encoded by wsu:WS1004.
- Alkanesulfonate + O2 + FMNH2 <=> H2O + FMN + Sulfite + RCHO in the cytosol. alkanesulfonate, reduced-FMN:oxygen oxidoreductase (EC 1.14.14.5), encoded by arh:AHiyo8_35660.
- H2O + Homocysteine => NH3 + H+ + 2-Oxobutyrate + H2S in the cytosol. L-Homocysteine Hydrogen-Sulfide-Lyase (Deaminating; 2-Oxobutanoate-Forming) (EC 4.4.1.2), no gene assigned.